Pathway: Galactose metabolism - Sphingomonas sp. NIC1
KEGG pathway snj00052
Organism: Sphingomonas sp. NIC1 (Prokaryotes > Bacteria > Alphaproteobacteria > Sphingomonas)
Projected from a reference pathway through KEGG orthologs, so not all of it need apply to this organism.
Class: Metabolism > Carbohydrate metabolism

## Galactose degradation, Leloir pathway, galactose => alpha-D-glucose-1P (module M00632, partly present)
1. D-Galactose <=> alpha-D-Galactose (R10619, EC 5.1.3.3). Catalysed by aldose 1-epimerase: A7E77_05055.
2. alpha-D-Galactose => alpha-D-Galactose 1-phosphate. Reaction R01092. No gene is listed for this step.
3. alpha-D-Galactose 1-phosphate + UDP-glucose <=> UDP-alpha-D-galactose + D-Glucose 1-phosphate. Reaction R00955. No gene is listed for this step.
4. UDP-alpha-D-galactose <=> UDP-glucose. UDP-glucose <=> UDP-alpha-D-galactose (R00291, EC 5.1.3.2). Catalysed by UDP-glucose 4-epimerase: A7E77_08730.

## Further reactions
  2-Dehydro-3-deoxy-D-galactonate => 2-Dehydro-3-deoxy-6-phospho-D-galactonate. ATP + 2-Dehydro-3-deoxy-D-galactonate <=> ADP + 2-Dehydro-3-deoxy-6-phospho-D-galactonate (R03387, EC 2.7.1.58). Catalysed by 2-dehydro-3-deoxygalactonokinase: A7E77_05045.
  2-Dehydro-3-deoxy-6-phospho-D-galactonate => D-Glyceraldehyde 3-phosphate. 2-Dehydro-3-deoxy-6-phospho-D-galactonate <=> Pyruvate + D-Glyceraldehyde 3-phosphate (R01064, EC 4.1.2.21). Catalysed by 2-dehydro-3-deoxyphosphogalactonate aldolase: A7E77_05040.
  D-Galactose => D-Galactono-1,4-lactone. D-Galactose + NAD+ <=> D-Galactono-1,4-lactone + NADH + H+ (R01094, EC 1.1.1.48). Catalysed by D-galactose 1-dehydrogenase: A7E77_05030.
  D-Galactose => D-Galactono-1,4-lactone. D-Galactose + NADP+ <=> D-Galactono-1,4-lactone + NADPH + H+ (R01097, EC 1.1.1.48). Catalysed by D-galactose 1-dehydrogenase: A7E77_05030.
  Lactose => alpha-D-Glucose + D-Galactose. Lactose + H2O <=> alpha-D-Glucose + D-Galactose (R01678, EC 3.2.1.23). Catalysed by beta-galactosidase: A7E77_11890.
  alpha-D-Glucose <=> alpha-D-Glucose 6-phosphate. ATP + alpha-D-Glucose <=> ADP + alpha-D-Glucose 6-phosphate (R01786, EC 2.7.1.2). Catalysed by glucokinase: A7E77_00495.
  Galactan => D-Galactose. Galactan + H2O <=> D-Galactose + Galactan (R01105, EC 3.2.1.23). Catalysed by beta-galactosidase: A7E77_11890.
  Sucrose => D-Glucose + D-Fructose. Sucrose + H2O <=> D-Fructose + D-Glucose (R00801, EC 3.2.1.20). Catalysed by alpha-glucosidase: A7E77_01690, A7E77_08940, A7E77_15670, A7E77_15675.
  D-Glucose 1-phosphate <=> UDP-glucose. UTP + D-Glucose 1-phosphate <=> Diphosphate + UDP-glucose (R00289, EC 2.7.7.9). Catalysed by UTP--glucose-1-phosphate uridylyltransferase: A7E77_13240.
  D-Glucose 1-phosphate <=> alpha-D-Glucose 6-phosphate (R00959, EC 5.4.2.2). Catalysed by phosphoglucomutase: A7E77_14615.
